# Cardiolipin Biosynthesis CL(18:4(6Z,9Z,12Z,15Z)/22:5(4Z,7Z,10Z,13Z,16Z)/16:1(9Z)/18:0) (SMP0298553)

Organism: Mus musculus
Category: Metabolite Pathway / Metabolic

## Description
Cardiolipin (CL) is an important component of the inner mitochondrial membrane where it constitutes about 20% of the total lipid composition. It is essential for the optimal function of numerous enzymes that are involved in mitochondrial energy metabolism (Wikipedia). Cardiolipin biosynthesis occurs mainly in the mitochondria, but there also exists an alternative synthesis route for CDP-diacylglycerol that takes place in the endoplasmic reticulum. This second route may supplement this pathway. All membrane-localized enzymes are coloured dark green in the image. First, dihydroxyacetone phosphate (or glycerone phosphate) from glycolysis is used by the cytosolic enzyme glycerol-3-phosphate dehydrogenase [NAD(+)] to synthesize sn-glycerol 3-phosphate. Second, the mitochondrial outer membrane enzyme glycerol-3-phosphate acyltransferase esterifies an acyl-group to the sn-1 position of sn-glycerol 3-phosphate to form 1-acyl-sn-glycerol 3-phosphate (lysophosphatidic acid or LPA). Third, the enzyme 1-acyl-sn-glycerol-3-phosphate acyltransferase converts LPA into phosphatidic acid (PA or 1,2-diacyl-sn-glycerol 3-phosphate) by esterifying an acyl-group to the sn-2 position of the glycerol backbone. PA is then transferred to the inner mitochondrial membrane to continue cardiolipin synthesis. Fourth, magnesium-dependent phosphatidate cytidylyltransferase catalyzes the conversion of PA into CDP-diacylglycerol. Fifth, CDP-diacylglycerol--glycerol-3-phosphate 3-phosphatidyltransferase synthesizes phosphatidylglycerophosphate (PGP). Sixth, phosphatidylglycerophosphatase and protein-tyrosine phosphatase dephosphorylates PGP to form phosphatidylglycerol (PG). Last, cardiolipin synthase catalyzes the synthesis of cardiolipin by transferring a phosphatidyl group from a second CDP-diacylglycerol to PG. It requires a divalent metal cation cofactor.

## Reactions among these elements
1. Dihydroxyacetone phosphate + NADH => Glycerol 3-phosphate + NAD; enzyme: Glycerol-3-phosphate dehydrogenase [NAD(+)], cytoplasmic (Gpd1)
2. Stearidonoyl-CoA + Glycerol 3-phosphate => Coenzyme A + LysoPA(18:4(6Z,9Z,12Z,15Z)/0:0); enzyme: Glycerol-3-phosphate acyltransferase (Gpam)
3. LysoPA(18:4(6Z,9Z,12Z,15Z)/0:0) + Osbondoyl-CoA => Coenzyme A + PA(18:4(6Z,9Z,12Z,15Z)/22:5(4Z,7Z,10Z,13Z,16Z)); enzyme: 1-Acyl-sn-glycerol-3-phosphate acyltransferase epsilon

## Proteins
Glycerol-3-phosphate dehydrogenase [NAD(+)], cytoplasmic (Gpd1, P13707); Glycerol-3-phosphate dehydrogenase [NAD(+)], cytoplasmic (Gpd1, Q5DTS5); 1-Acyl-sn-glycerol-3-phosphate acyltransferase epsilon (Agpat5, Q9D1E8); 1-acyl-sn-glycerol-3-phosphate acyltransferase epsilon (Agpat5, Q8CGN6); Phosphatidate cytidylyltransferase 2 (Cds2, Q99L43); Phosphatidate cytidylyltransferase 2 (Cds2, Q6NSU1); CDP-diacylglycerol--glycerol-3-phosphate 3-phosphatidyltransferase, mitochondrial (Pgs1, Q8BHF7); CDP-diacylglycerol--glycerol-3-phosphate 3-phosphatidyltransferase, mitochondrial (Pgs1, Q8R4R7); Phosphatidylglycerophosphatase and protein-tyrosine phosphatase 1 (Ptpmt1, Q66GT5); Phosphatidylglycerophosphatase and protein-tyrosine phosphatase 1 (Ptpmt1, Q9D622); Glycerol-3-phosphate acyltransferase; Cardiolipin synthase

## Genes in the diagram
Gpam, Crls1

## Metabolites
CDP-DG(16:1(9Z)/18:0); Coenzyme A; Cytidine monophosphate; Cytidine triphosphate; Dihydroxyacetone phosphate; Glycerol 3-phosphate; Hydrogen Ion; LysoPA(18:4(6Z,9Z,12Z,15Z)/0:0); NAD; NADH; Osbondoyl-CoA; PA(18:4(6Z,9Z,12Z,15Z)/22:5(4Z,7Z,10Z,13Z,16Z)); PG(16:0/16:0); Phosphate; Pyrophosphate; Stearidonoyl-CoA; Water

## References
PMID 3027100, PMID 3755721, PMID 3015943, PMID 1721057, PMID 16682971, PMID 16141072